Alanine, aspartate and glutamate metabolism in Latilactobacillus curvatus
Subsystem of Latilactobacillus_curvatus_ELA214002_testmultiplegenomes (TheMEMOLab/SalmonMicrobialGenomeAtlas_SMGA), a genome-scale metabolic model of Latilactobacillus curvatus. It holds 9 reactions and 11 genes.
The model file names no subsystems; reactions are grouped by the subsystem or pathway that their identifiers have in BiGG, VMH, KEGG or MetaCyc, so a group may be only a fragment of its pathway.

1. Carbon dioxide ammonia ligase ADP forming carbamate phosphorylating (R_rxn00113), EC 6.3.4.16, 6.3.4.16-
   2 ATP + H2O + CO2 + Ammonium → 2 ADP + Phosphate + 3 H+ + Carbamoyl phosphate  (cytosol)
   Genes: Latilactobacillus_curvatus_ELA214002__testmultiplegenomes.RAST.CDS.1402

2. L Glutamate ammonia ligase ADP forming (R_rxn00187), EC 6.3.1.2
   ATP + Ammonium + L-Glutamate → ADP + Phosphate + H+ + L-Glutamine  (cytosol)
   Genes: Latilactobacillus_curvatus_ELA214002__testmultiplegenomes.RAST.CDS.720

3. L Glutamine amidohydrolase (R_rxn00189), EC 3.5.1.2, 3.5.1.38, 6.3.5.4
   H2O + L-Glutamine → Ammonium + L-Glutamate  (cytosol)
   Genes: Latilactobacillus_curvatus_ELA214002__testmultiplegenomes.RAST.CDS.98 or Latilactobacillus_curvatus_ELA214002__testmultiplegenomes.RAST.CDS.97

4. L Aspartate 2 oxoglutarate aminotransferase (R_rxn00260), EC 2.6.1.1
   L-Aspartate + 2-Oxoglutarate ⇌ L-Glutamate + Oxaloacetate  (cytosol)
   Genes: Latilactobacillus_curvatus_ELA214002__testmultiplegenomes.RAST.CDS.750 or Latilactobacillus_curvatus_ELA214002__testmultiplegenomes.RAST.CDS.1741

5. L glutamine D fructose 6 phosphate isomerase deaminating (R_rxn00555), EC 2.6.1.16
   L-Glutamine + D-Fructose 6-phosphate ⇌ L-Glutamate + D-Glucosamine 6-phosphate  (cytosol)
   Genes: Latilactobacillus_curvatus_ELA214002__testmultiplegenomes.RAST.CDS.754

6. L aspartate L glutamine amido ligase AMP forming (R_rxn00416), EC 6.3.5.4
   ATP + H2O + L-Glutamine + L-Aspartate → 2 H+ + Diphosphate + AMP + L-Glutamate + L-Asparagine  (cytosol)
   Genes: Latilactobacillus_curvatus_ELA214002__testmultiplegenomes.RAST.CDS.318

7. L Asparagine amidohydrolase (R_rxn00342), EC 3.5.1.1, 3.5.1.38
   H2O + L-Asparagine → Ammonium + L-Aspartate  (cytosol)
   Genes: Latilactobacillus_curvatus_ELA214002__testmultiplegenomes.RAST.CDS.962

8. L aspartate 4 carboxy lyase L alanine forming (R_rxn00279), EC 4.1.1.12
   H+ + L-Aspartate → CO2 + L-Alanine  (cytosol)
   Genes: Latilactobacillus_curvatus_ELA214002__testmultiplegenomes.RAST.CDS.266

9. aspartate racemase (R_rxn00348), EC 5.1.1.13
   L-Aspartate ⇌ D-Aspartate  (cytosol)
   Genes: Latilactobacillus_curvatus_ELA214002__testmultiplegenomes.RAST.CDS.268